# Microbial metabolism in diverse environments - Paenibacillus hebaui QZ-Y1
KEGG pathway pheb01120
Organism: Paenibacillus hebaui QZ-Y1
Derived from the reference map by orthology, which does not show that the pathway is active here.
Only part of this genome's gene assignments is listed here.
Class: Pathway map

Pentose phosphate pathway, oxidative phase, glucose-6P => ribulose-5P (module M00006, partly present):
1. beta-D-Glucose 6-phosphate <=> D-Glucono-1,5-lactone 6-phosphate. Reaction R02736 or R10907.
2. D-Glucono-1,5-lactone 6-phosphate <=> 6-Phospho-D-gluconate. Reaction R02035.
3. 6-Phospho-D-gluconate <=> D-Ribulose 5-phosphate. 6-Phospho-D-gluconate + NADP+ <=> D-Ribulose 5-phosphate + CO2 + NADPH + H+ (R01528, EC 1.1.1.44). Catalysed by 6-phosphogluconate dehydrogenase: gndA (ACR32F_18630), gndA (ACR32F_22365), gnd (ACR32F_27015). Alternatively: 6-Phospho-D-gluconate + NAD+ <=> D-Ribulose 5-phosphate + CO2 + NADH + H+ (R10221, EC 1.1.1.343). Catalysed by 6-phosphogluconate dehydrogenase: gndA, gnd.

Further reactions:
* Acetyl-CoA <=> Malonyl-CoA. ATP + Acetyl-CoA + HCO3- <=> ADP + Orthophosphate + Malonyl-CoA (R00742, EC 6.4.1.2). Catalysed by acetyl-CoA carboxylase, biotin carboxylase subunit: accC (ACR32F_21350).
* Fumarate <=> (S)-Malate. (S)-Malate <=> Fumarate + H2O (R01082, EC 4.2.1.2). Catalysed by fumarate hydratase, class II: fumC (ACR32F_17525).
* Succinate <=> Succinyl-CoA. ATP + Succinate + CoA <=> ADP + Orthophosphate + Succinyl-CoA (R00405, EC 6.2.1.5). Catalysed by succinyl-CoA synthetase alpha subunit: sucD (ACR32F_11475); succinyl-CoA synthetase beta subunit: sucC (ACR32F_11470).
* 2-Oxoglutarate <=> Isocitrate. Isocitrate + NADP+ <=> 2-Oxoglutarate + CO2 + NADPH + H+ (R00267, EC 1.1.1.42). Catalysed by isocitrate dehydrogenase: icd (ACR32F_09585).
* Isocitrate <=> Oxalosuccinate. Isocitrate + NADP+ <=> Oxalosuccinate + NADPH + H+ (R01899, EC 1.1.1.42). Catalysed by isocitrate dehydrogenase: icd.
* Oxalosuccinate <=> 2-Oxoglutarate. Oxalosuccinate <=> 2-Oxoglutarate + CO2 (R00268, EC 1.1.1.42). Catalysed by isocitrate dehydrogenase: icd.
* 3-Phospho-D-glyceroyl phosphate <=> D-Glyceraldehyde 3-phosphate. D-Glyceraldehyde 3-phosphate + Orthophosphate + NAD+ <=> 3-Phospho-D-glyceroyl phosphate + NADH + H+ (R01061, EC 1.2.1.12). Catalysed by glyceraldehyde 3-phosphate dehydrogenase (phosphorylating): gap (ACR32F_00935).
* D-Glyceraldehyde 3-phosphate <=> Glycerone phosphate (R01015, EC 5.3.1.1). Catalysed by triosephosphate isomerase (TIM): tpiA (ACR32F_00945).
* Acetate <=> Acetyl-CoA. ATP + Acetate + CoA <=> AMP + Diphosphate + Acetyl-CoA (R00235, EC 6.2.1.1). Catalysed by acetyl-CoA synthetase: acsA (ACR32F_22300).
* 4-Phospho-L-aspartate <=> L-Aspartate 4-semialdehyde. L-Aspartate 4-semialdehyde + Orthophosphate + NADP+ <=> 4-Phospho-L-aspartate + NADPH + H+ (R02291, EC 1.2.1.11). Catalysed by aspartate-semialdehyde dehydrogenase: asd (ACR32F_13850).
* D-Ribulose 5-phosphate + Formaldehyde <=> D-arabino-Hex-3-ulose 6-phosphate (R05338, EC 4.1.2.43). Catalysed by 3-hexulose-6-phosphate synthase: hxlA (ACR32F_12730).
* Pyruvate <=> Phosphoenolpyruvate. ATP + Pyruvate <=> ADP + Phosphoenolpyruvate (R00200, EC 2.7.1.40). Catalysed by pyruvate kinase: pyk (ACR32F_09560).
* Pyruvate <=> Acetyl-CoA. Pyruvate + CoA + NAD+ <=> Acetyl-CoA + CO2 + NADH + H+ (R00209, EC 1.2.1.104). Catalysed by dihydrolipoyl dehydrogenase: lpdA (ACR32F_18005).
* 2-Oxoglutarate <=> Succinyl-CoA. 2-Oxoglutarate + CoA + NAD+ <=> Succinyl-CoA + CO2 + NADH + H+ (R08549, EC 1.2.1.105). Catalysed by dihydrolipoyl dehydrogenase: lpdA.
* Urea <=> HCO3- + Ammonia. Urea + 2 H2O <=> HCO3- + 2 Ammonia (R13420, EC 3.5.1.5). Catalysed by urease subunit alpha: ureC (ACR32F_06850).
* LL-2,6-Diaminoheptanedioate <=> meso-2,6-Diaminoheptanedioate (R02735, EC 5.1.1.7). Catalysed by diaminopimelate epimerase: dapF (ACR32F_22170).
